One subsystem of GCA_002925905.1 (dienerlab/2026_strain_course), a genome-scale metabolic model of an organism or community that the file does not name: 21 reactions and 7 genes.

- ATP + 2'-Deoxy-5-hydroxymethylcytidine-5'-diphosphate <=> ADP + 2'-Deoxy-5-hydroxymethylcytidine-5'-triphosphate in the cytosol. ATP:2'-deoxy-5-hydroxymethylcytidine-5'-diphosphate phosphotransferase (EC 2.7.4.6), encoded by PRDB01000010_1_153 or PRDB01000014_1_64.
- ATP + UDP <=> ADP + UTP in the cytosol. ATP:UDP phosphotransferase (EC 2.7.4.6), encoded by PRDB01000010_1_153 or PRDB01000014_1_64.
- H+ + UTP + Formate => H2O + CO2 + dUTP in the cytosol. Anaerobic Uridine desoxribonucleotide-triphosphate reductase (EC 1.1.98.6), encoded by PRDB01000001_1_733.
- ATP + dUDP <=> ADP + dUTP in the cytosol. ATP:dUDP phosphotransferase (EC 2.7.4.6), encoded by PRDB01000010_1_153 or PRDB01000014_1_64.
- ATP + GDP <=> ADP + GTP in the cytosol. ATP:GDP phosphotransferase (EC 2.7.4.6), encoded by PRDB01000010_1_153 or PRDB01000014_1_64.
- ATP + NDP <=> ADP + NTP in the cytosol. ATP:nucleoside-diphosphate phosphotransferase (EC 2.7.4.6), encoded by PRDB01000010_1_153 or PRDB01000014_1_64.
- ATP + CDP <=> ADP + CTP in the cytosol. ATP:CDP phosphotransferase (EC 2.7.4.6), encoded by PRDB01000010_1_153 or PRDB01000014_1_64.
- H+ + Formate + CTP => H2O + CO2 + dCTP in the cytosol. Anaerobic Cytosine desoxribonucleotide-triphosphate reductase (EC 1.1.98.6), encoded by PRDB01000001_1_733.
- ATP + dCDP <=> ADP + dCTP in the cytosol. ATP:dCDP phosphotransferase (EC 2.7.4.6), encoded by PRDB01000010_1_153 or PRDB01000014_1_64.
- ATP + IDP <=> ADP + ITP in the cytosol. ATP:IDP phosphotransferase (EC 2.7.4.6), encoded by PRDB01000010_1_153 or PRDB01000014_1_64.
- ATP + dTDP <=> ADP + TTP in the cytosol. ATP:dTDP phosphotransferase (EC 2.7.4.6), encoded by PRDB01000010_1_153 or PRDB01000014_1_64.
- ATP + dIDP <=> ADP + dITP in the cytosol. ATP:dIDP phosphotransferase (EC 2.7.4.6), encoded by PRDB01000010_1_153 or PRDB01000014_1_64.
- H+ + ATP + Formate => H2O + CO2 + dATP in the cytosol. Anaerobic Adenosine desoxribonucleotide-triphosphate reductase (EC 1.1.98.6), encoded by PRDB01000001_1_733.
- ATP + dADP <=> ADP + dATP in the cytosol. ATP:dADP phosphotransferase (EC 2.7.4.6), encoded by PRDB01000010_1_153 or PRDB01000014_1_64.
- H+ + Formate + GTP => H2O + CO2 + dGTP in the cytosol. Anaerobic Guanine desoxribonucleotide-triphosphate reductase (EC 1.1.98.6), encoded by PRDB01000001_1_733.
- ATP + dGDP <=> ADP + dGTP in the cytosol. ATP:dGDP phosphotransferase (EC 2.7.4.6), encoded by PRDB01000010_1_153 or PRDB01000014_1_64.
- ADP + trdrd => H2O + dADP + trdox in the cytosol. 2'-Deoxyadenosine 5'-diphosphate:oxidized-thioredoxin 2'-oxidoreductase (EC 1.17.4.1), encoded by (PRDB01000005_1_54 or PRDB01000009_1_139) and (PRDB01000005_1_55 or PRDB01000009_1_140).
- H2O + trdox + 2'-Deoxyribonucleoside diphosphate <=> trdrd + Ribonucleoside diphosphate in the cytosol. 2'-Deoxyribonucleoside diphosphate:oxidized-thioredoxin 2'-oxidoreductase (EC 1.17.4.1), encoded by (PRDB01000005_1_54 or PRDB01000009_1_139) and (PRDB01000005_1_55 or PRDB01000009_1_140).
- GDP + trdrd => H2O + dGDP + trdox in the cytosol. 2'-Deoxyguanosine 5'-diphosphate:oxidized-thioredoxin 2'-oxidoreductase (EC 1.17.4.1), encoded by (PRDB01000005_1_54 or PRDB01000009_1_139) and (PRDB01000005_1_55 or PRDB01000009_1_140).
- UDP + trdrd => H2O + dUDP + trdox in the cytosol. 2'-Deoxyuridine 5'-diphosphate:oxidized-thioredoxin 2'-oxidoreductase (EC 1.17.4.1), encoded by (PRDB01000005_1_54 or PRDB01000009_1_139) and (PRDB01000005_1_55 or PRDB01000009_1_140).
- CDP + trdrd => H2O + dCDP + trdox in the cytosol. 2'-Deoxycytidine diphosphate:oxidized-thioredoxin 2'-oxidoreductase (EC 1.17.4.1), encoded by (PRDB01000005_1_54 or PRDB01000009_1_139) and (PRDB01000005_1_55 or PRDB01000009_1_140).

Genes: PRDB01000010_1_153, PRDB01000014_1_64, PRDB01000005_1_54, PRDB01000009_1_139, PRDB01000005_1_55, PRDB01000009_1_140, PRDB01000001_1_733

Subsystem: adenosine deoxyribonucleotides de novo biosynthesis II